A KEGG organism pathway
Organism: Burkholderia sp. THE68 (Prokaryotes > Bacteria > Betaproteobacteria > Burkholderia)
The steps and any description are KEGG's general ones. This genome's genes are matched to them by orthology.
Only part of this genome's gene assignments is listed here.

## Reactions
- L-4-Hydroxyphenylglycine + L-Arginine + L-Serine => Nocardicin G. 5 ATP + 3 L-4-Hydroxyphenylglycine + L-Arginine + L-Serine + H2O <=> 5 AMP + 5 Diphosphate + Nocardicin G + L-4-Hydroxyphenylglycyl-L-arginine (R10880). Catalysed by MbtH protein: BTHE68_66880.
- L-Aspartate => 4-Phospho-L-aspartate. ATP + L-Aspartate <=> ADP + 4-Phospho-L-aspartate (R00480, EC 2.7.2.4). Catalysed by aspartate kinase: ask (BTHE68_16040).
- Sulfate => Adenylyl sulfate. ATP + Sulfate <=> Diphosphate + Adenylyl sulfate (R00529, EC 2.7.7.4). Catalysed by sulfate adenylyltransferase subunit 1: cysN (BTHE68_05800); sulfate adenylyltransferase subunit 2: cysD-1 (BTHE68_05790).
- Pyruvate + L-Aspartate 4-semialdehyde => (2S,4S)-4-Hydroxy-2,3,4,5-tetrahydrodipicolinate. L-Aspartate 4-semialdehyde + Pyruvate <=> (2S,4S)-4-Hydroxy-2,3,4,5-tetrahydrodipicolinate + H2O (R10147, EC 4.3.3.7). Catalysed by 4-hydroxy-tetrahydrodipicolinate synthase: BTHE68_52900.
- (2S,4S)-4-Hydroxy-2,3,4,5-tetrahydrodipicolinate => 2,3,4,5-Tetrahydrodipicolinate. 2,3,4,5-Tetrahydrodipicolinate + NAD+ + H2O <=> (2S,4S)-4-Hydroxy-2,3,4,5-tetrahydrodipicolinate + NADH + H+ (R04198, EC 1.17.1.8). Catalysed by 4-hydroxy-tetrahydrodipicolinate reductase: dapB (BTHE68_20920).
- (2S,4S)-4-Hydroxy-2,3,4,5-tetrahydrodipicolinate => 2,3,4,5-Tetrahydrodipicolinate. 2,3,4,5-Tetrahydrodipicolinate + NADP+ + H2O <=> (2S,4S)-4-Hydroxy-2,3,4,5-tetrahydrodipicolinate + NADPH + H+ (R04199, EC 1.17.1.8). Catalysed by 4-hydroxy-tetrahydrodipicolinate reductase: dapB.

## Other genes on the map
- asd (BTHE68_27690): aspartate-semialdehyde dehydrogenase [K00133; EC 1.2.1.11]

This pathway is Monobactam biosynthesis - Burkholderia sp. THE68.
KEGG pathway burt00261
Class: Metabolism > Biosynthesis of other secondary metabolites

Monobactams are beta-lactam antibiotics containing a monocyclic beta-lactam nucleus, which is structurally different from penicillin and cephalosporin core structures with another fused ring. This diagram shows biosynthesis of nocardicin A, a naturally occurring monobactam, via the pentapeptide formed by condensation of L-4-hydroxyphenylglycine (L-pHPG), L-arginine and L-serine. Other naturally occurring monobactams are also shown but the biosynthetic pathway is not yet fully characterized. Sulfazecin and other 3-aminomonobactamic acid derivatives are derived from serine or threonine, and tabtoxinine-beta-lactam is a phytotoxin. Aztreonam, a synthetic monobactam originally isolated as SQ 26,180 from Chromobacterium violaceum, is the first clinically used monobactam.
